A KEGG organism pathway
Organism: Escherichia coli O103:H2 12009 (EHEC) (Prokaryotes > Bacteria > Enterobacteria > Escherichia)
Genes are placed on KEGG's reference pathway by orthology. The organism may not use every step.

Reaction sequence 1
(1) UDP-N-acetyl-alpha-D-glucosamine => UDP-3-O-(3-hydroxytetradecanoyl)-N-acetylglucosamine. (3R)-3-Hydroxytetradecanoyl-[acyl-carrier protein] + UDP-N-acetyl-alpha-D-glucosamine <=> Acyl-carrier protein + UDP-3-O-(3-hydroxytetradecanoyl)-N-acetylglucosamine (R04567, EC 2.3.1.129). Catalysed by UDP-N-acetylglucosamine acyltransferase: lpxA (ECO103_0179).
(2) UDP-3-O-(3-hydroxytetradecanoyl)-N-acetylglucosamine => UDP-3-O-(3-hydroxytetradecanoyl)-D-glucosamine. UDP-3-O-(3-hydroxytetradecanoyl)-N-acetylglucosamine + H2O <=> UDP-3-O-(3-hydroxytetradecanoyl)-D-glucosamine + Acetate (R04587, EC 3.5.1.108). Catalysed by UDP-3-O-[3-hydroxymyristoyl] N-acetylglucosamine deacetylase: lpxC (ECO103_0098).
(3) UDP-3-O-(3-hydroxytetradecanoyl)-D-glucosamine => UDP-2,3-bis(3-hydroxytetradecanoyl)glucosamine. UDP-3-O-(3-hydroxytetradecanoyl)-D-glucosamine + (3R)-3-Hydroxytetradecanoyl-[acyl-carrier protein] <=> UDP-2,3-bis(3-hydroxytetradecanoyl)glucosamine + Acyl-carrier protein (R04550, EC 2.3.1.191). Catalysed by UDP-3-O-[3-hydroxymyristoyl] glucosamine N-acyltransferase: lpxD (ECO103_0177).
(4) UDP-2,3-bis(3-hydroxytetradecanoyl)glucosamine => Lipid X. UDP-2,3-bis(3-hydroxytetradecanoyl)glucosamine + H2O <=> UMP + Lipid X (R04549, EC 3.6.1.54). Catalysed by UDP-2,3-diacylglucosamine hydrolase: lpxH (ECO103_0496).
(5) UDP-2,3-bis(3-hydroxytetradecanoyl)glucosamine + Lipid X => Lipid A disaccharide. UDP-2,3-bis(3-hydroxytetradecanoyl)glucosamine + Lipid X <=> UDP + Lipid A disaccharide (R04606, EC 2.4.1.182). Catalysed by lipid-A-disaccharide synthase: lpxB (ECO103_0180).
(6) Lipid A disaccharide => 2,3,2'3'-Tetrakis(3-hydroxytetradecanoyl)-D-glucosaminyl-1,6-beta-D-glucosamine 1,4'-bisphosphate. ATP + Lipid A disaccharide <=> ADP + 2,3,2'3'-Tetrakis(3-hydroxytetradecanoyl)-D-glucosaminyl-1,6-beta-D-glucosamine 1,4'-bisphosphate (R04657, EC 2.7.1.130). Catalysed by tetraacyldisaccharide 4'-kinase: lpxK (ECO103_0958).
(7) 2,3,2'3'-Tetrakis(3-hydroxytetradecanoyl)-D-glucosaminyl-1,6-beta-D-glucosamine 1,4'-bisphosphate => 3-Deoxy-D-manno-octulosonyl-lipid IV(A). 2,3,2'3'-Tetrakis(3-hydroxytetradecanoyl)-D-glucosaminyl-1,6-beta-D-glucosamine 1,4'-bisphosphate + CMP-3-deoxy-D-manno-octulosonate <=> 3-Deoxy-D-manno-octulosonyl-lipid IV(A) + CMP (R04658, EC 2.4.99.12). Catalysed by 3-deoxy-D-manno-octulosonic-acid transferase: kdtA (ECO103_4549).
(8) 3-Deoxy-D-manno-octulosonyl-lipid IV(A) => KDO2-lipid IVA. 3-Deoxy-D-manno-octulosonyl-lipid IV(A) + CMP-3-deoxy-D-manno-octulosonate <=> KDO2-lipid IVA + CMP (R05074, EC 2.4.99.13). Catalysed by 3-deoxy-D-manno-octulosonic-acid transferase: kdtA.
(9) KDO2-lipid IVA => Lauroyl-KDO2-lipid IV(A). Dodecanoyl-[acyl-carrier protein] + KDO2-lipid IVA <=> Lauroyl-KDO2-lipid IV(A) + Acyl-carrier protein (R05146, EC 2.3.1.241). Catalysed by Kdo2-lipid IVA lauroyltransferase/acyltransferase: lpxL (ECO103_1099).
(10) Lauroyl-KDO2-lipid IV(A) => KDO2-lipid A. Tetradecanoyl-[acp] + Lauroyl-KDO2-lipid IV(A) <=> KDO2-lipid A + Acyl-carrier protein (R05075, EC 2.3.1.243). Catalysed by lauroyl-Kdo2-lipid IVA myristoyltransferase: lpxM (ECO103_2045), ECO103_p23.

Further reactions
  1-Dephospho-KDO2-lipid A => 1-PEtN-KDO2-lipid A. Phosphatidylethanolamine + 1-Dephospho-KDO2-lipid A <=> Diacylglycerol + 1-PEtN-KDO2-lipid A (R12202, EC 2.7.8.43). Catalysed by lipid A ethanolaminephosphotransferase: ECO103_3792, eptA (ECO103_4866).
  4'-Dephosphorylated 1-PEtN-KDO-lipid A => H. pylori KDO-lipid A. 4'-Dephosphorylated 1-PEtN-KDO-lipid A + H2O <=> H. pylori KDO-lipid A + (R)-3-(Tetradecanoyloxy)hexadecanoic acid (R12204, EC 3.1.1.-). Catalysed by lipid A 3-O-deacylase: ECO103_0766.
  Undecaprenyl phosphate alpha-L-Ara4N + 2,3,2'3'-Tetrakis(3-hydroxytetradecanoyl)-D-glucosaminyl-1,6-beta-D-glucosamine 1,4'-bisphosphate => Lipid IIA. Undecaprenyl phosphate alpha-L-Ara4N + 2,3,2'3'-Tetrakis(3-hydroxytetradecanoyl)-D-glucosaminyl-1,6-beta-D-glucosamine 1,4'-bisphosphate <=> Lipid IIA + di-trans,poly-cis-Undecaprenyl phosphate (R09773, EC 2.4.2.43). Catalysed by 4-amino-4-deoxy-L-arabinose transferase: arnT (ECO103_2723).
  Lipid IIA => Lipid IIB. Palmitoylphosphatidylcholine + Lipid IIA <=> 2-Acyl-sn-glycero-3-phosphocholine + Lipid IIB (R12206, EC 2.3.1.251). Catalysed by lipid IVA palmitoyltransferase: crcA (ECO103_0630).
  2,3,2'3'-Tetrakis(3-hydroxytetradecanoyl)-D-glucosaminyl-1,6-beta-D-glucosamine 1,4'-bisphosphate => Lipid IVB. Palmitoylphosphatidylcholine + 2,3,2'3'-Tetrakis(3-hydroxytetradecanoyl)-D-glucosaminyl-1,6-beta-D-glucosamine 1,4'-bisphosphate <=> 2-Acyl-sn-glycero-3-phosphocholine + Lipid IVB (R12187, EC 2.3.1.251). Catalysed by lipid IVA palmitoyltransferase: crcA.
  Undecaprenyl phosphate alpha-L-Ara4N + Lipid IVB => Lipid IIB. Undecaprenyl phosphate alpha-L-Ara4N + Lipid IVB <=> Lipid IIB + di-trans,poly-cis-Undecaprenyl phosphate (R12207, EC 2.4.2.43). Catalysed by 4-amino-4-deoxy-L-arabinose transferase: arnT.
  Deacyl-lipid IVA => Deacyl-lipid IVB. Palmitoylphosphatidylcholine + Deacyl-lipid IVA <=> 2-Acyl-sn-glycero-3-phosphocholine + Deacyl-lipid IVB (R12200, EC 2.3.1.251). Catalysed by lipid IVA palmitoyltransferase: crcA.
  KDO2-lipid IVA => (9Z)-Hexadec-9-enoyl-KDO2-lipid IV(A). Hexadecenoyl-[acyl-carrier protein] + KDO2-lipid IVA <=> (9Z)-Hexadec-9-enoyl-KDO2-lipid IV(A) + Acyl-carrier protein (R10906, EC 2.3.1.242). Catalysed by KDO2-lipid IV(A) palmitoleoyltransferase: ddg (ECO103_2903).
  (9Z)-Hexadec-9-enoyl-KDO2-lipid IV(A) => Palmitoleoyl-myristoyl-KDO2-lipid A. Tetradecanoyl-[acp] + (9Z)-Hexadec-9-enoyl-KDO2-lipid IV(A) <=> Palmitoleoyl-myristoyl-KDO2-lipid A + Acyl-carrier protein (R12197, EC 2.3.1.243). Catalysed by lauroyl-Kdo2-lipid IVA myristoyltransferase: lpxM, ECO103_p23.
  Undecaprenyl phosphate alpha-L-Ara4N + KDO2-lipid A => alpha-Kdo-(2->4)-alpha-Kdo-(2->6)-[4-P-L-Ara4N]-lipid A. KDO2-lipid A + Undecaprenyl phosphate alpha-L-Ara4N <=> alpha-Kdo-(2->4)-alpha-Kdo-(2->6)-[4-P-L-Ara4N]-lipid A + di-trans,poly-cis-Undecaprenyl phosphate (R09781, EC 2.4.2.43). Catalysed by 4-amino-4-deoxy-L-arabinose transferase: arnT.
  KDO2-lipid A => KDO2-lipid A 1-diphosphate. di-trans,poly-cis-Undecaprenyl diphosphate + KDO2-lipid A <=> di-trans,poly-cis-Undecaprenyl phosphate + KDO2-lipid A 1-diphosphate (R11186, EC 2.7.4.29). Catalysed by Kdo2-lipid A phosphotransferase: yeiU (ECO103_2651).
  KDO2-lipid A => PEtN-KDO2-lipid A. Phosphatidylethanolamine + KDO2-lipid A <=> 1,2-Diacyl-sn-glycerol + PEtN-KDO2-lipid A (R11204, EC 2.7.8.42). Catalysed by KDO II ethanolaminephosphotransferase: eptB (ECO103_4693).
  KDO2-lipid A => KDO2-lipid A 1-(2-aminoethyl diphosphate). Phosphatidylethanolamine + KDO2-lipid A <=> Diacylglycerol + KDO2-lipid A 1-(2-aminoethyl diphosphate) (R11555, EC 2.7.8.43). Catalysed by lipid A ethanolaminephosphotransferase: ECO103_3792, eptA.
  KDO2-lipid A 1-(2-aminoethyl diphosphate) => KDO2-lipid A 1,4'-bis(2-aminoethyl diphosphate). Phosphatidylethanolamine + KDO2-lipid A 1-(2-aminoethyl diphosphate) <=> Diacylglycerol + KDO2-lipid A 1,4'-bis(2-aminoethyl diphosphate) (R11557, EC 2.7.8.43). Catalysed by lipid A ethanolaminephosphotransferase: ECO103_3792, eptA.
  KDO2-lipid A => 3'-O-Deacylated KDO2-lipid A. KDO2-lipid A + H2O <=> 3'-O-Deacylated KDO2-lipid A + (R)-3-(Tetradecanoyloxy)tetradecanoic acid (R12196, EC 3.1.1.-). Catalysed by lipid A 3-O-deacylase: ECO103_0766.
  KDO2-lipid A => C16-KDO2-lipid A. Palmitoylphosphatidylcholine + KDO2-lipid A <=> 2-Acyl-sn-glycero-3-phosphocholine + C16-KDO2-lipid A (R12211, EC 2.3.1.251). Catalysed by lipid IVA palmitoyltransferase: crcA.
  D-Arabinose 5-phosphate => 3-Deoxy-D-manno-octulosonate 8-phosphate. 3-Deoxy-D-manno-octulosonate 8-phosphate + Orthophosphate <=> Phosphoenolpyruvate + D-Arabinose 5-phosphate + H2O (R03254, EC 2.5.1.55). Catalysed by 2-dehydro-3-deoxyphosphooctonate aldolase (KDO 8-P synthase): kdsA (ECO103_1317).
  3-Deoxy-D-manno-octulosonate 8-phosphate => 3-Deoxy-D-manno-octulosonate. 3-Deoxy-D-manno-octulosonate 8-phosphate + H2O <=> 3-Deoxy-D-manno-octulosonate + Orthophosphate (R03350, EC 3.1.3.45). Catalysed by 3-deoxy-D-manno-octulosonate 8-phosphate phosphatase (KDO 8-P phosphatase): kdsC (ECO103_3945).
  3-Deoxy-D-manno-octulosonate => CMP-3-deoxy-D-manno-octulosonate. CTP + 3-Deoxy-D-manno-octulosonate <=> Diphosphate + CMP-3-deoxy-D-manno-octulosonate (R03351, EC 2.7.7.38). Catalysed by 3-deoxy-manno-octulosonate cytidylyltransferase (CMP-KDO synthetase): kdsB (ECO103_0962).
  Sedoheptulose 7-phosphate <=> D-glycero-beta-D-manno-Heptose 7-phosphate (R05645, EC 5.3.1.28). Catalysed by D-sedoheptulose 7-phosphate isomerase: lpcA (ECO103_0238).
  D-glycero-beta-D-manno-Heptose 7-phosphate => D-glycero-beta-D-manno-Heptose 1,7-bisphosphate. ATP + D-glycero-beta-D-manno-Heptose 7-phosphate <=> ADP + D-glycero-beta-D-manno-Heptose 1,7-bisphosphate (R05646, EC 2.7.1.167). Catalysed by D-beta-D-heptose 7-phosphate kinase / D-beta-D-heptose 1-phosphate adenosyltransferase: rfaE (ECO103_3732).
  D-glycero-beta-D-manno-Heptose 1,7-bisphosphate => D-glycero-beta-D-manno-Heptose 1-phosphate. D-glycero-beta-D-manno-Heptose 1,7-bisphosphate + H2O <=> D-glycero-beta-D-manno-Heptose 1-phosphate + Orthophosphate (R05647, EC 3.1.3.82). Catalysed by D-glycero-D-manno-heptose 1,7-bisphosphate phosphatase: gmhB (ECO103_0200).
  D-glycero-beta-D-manno-Heptose 1-phosphate => ADP-D-glycero-beta-D-manno-heptose. ATP + D-glycero-beta-D-manno-Heptose 1-phosphate <=> Diphosphate + ADP-D-glycero-beta-D-manno-heptose (R05644, EC 2.7.7.70). Catalysed by D-beta-D-heptose 7-phosphate kinase / D-beta-D-heptose 1-phosphate adenosyltransferase: rfaE.
  ADP-D-glycero-beta-D-manno-heptose <=> ADP-L-glycero-beta-D-manno-heptose (R05176, EC 5.1.3.20). Catalysed by ADP-L-glycero-D-manno-heptose 6-epimerase: rfaD (ECO103_4560).
  Sedoheptulose 7-phosphate <=> D-glycero-alpha-D-manno-Heptose 7-phosphate (R09769, EC 5.3.1.28). Catalysed by D-sedoheptulose 7-phosphate isomerase: lpcA.
  D-glycero-alpha-D-manno-Heptose 1,7-bisphosphate => D-glycero-alpha-D-manno-Heptose 1-phosphate. D-glycero-alpha-D-manno-Heptose 1,7-bisphosphate + H2O <=> D-glycero-alpha-D-manno-Heptose 1-phosphate + Orthophosphate (R09771, EC 3.1.3.83). Catalysed by D-glycero-D-manno-heptose 1,7-bisphosphate phosphatase: gmhB.
  Octadecanoyl-[acyl-carrier protein] + H. pylori KDO2-lipid IVA <=> Stearoyl-KDO2-lipid IVA + Acyl-carrier protein (R12193, EC 2.3.1.-). Catalysed by Kdo2-lipid IVA lauroyltransferase/acyltransferase: lpxL.
  D-Arabinose 5-phosphate <=> D-Ribulose 5-phosphate (R01530, EC 5.3.1.13). Catalysed by arabinose-5-phosphate isomerase: kdsD (ECO103_3944).
  3-Deoxy-D-manno-octulosonyl-lipid IV(A) + CMP-3-deoxy-D-manno-octulosonate <=> Di[3-deoxy-D-manno-octulosonyl]-lipid IV(A) + CMP (R06285, EC 2.4.99.13). Catalysed by 3-deoxy-D-manno-octulosonic-acid transferase: kdtA.

Other genes on the map
  rfaC (ECO103_4558): ADP-heptose: LPS heptosyl transferase I RfaC [K02841; EC 2.4.99.23]
  rfaF (ECO103_4559): ADP-heptose: LPS heptosyl transferase II RfaF [K02843; EC 2.4.99.24]
  rfaP (ECO103_4552): lipopolysaccharide core biosynthesis protein FfaP [K02848; EC 2.7.1.235]
  yijP (ECO103_4711): conserved predicted inner membrane protein [K19353; EC 2.7.8.-]
  rfaQ (ECO103_4550): lipopolysaccharide core biosynthesis protein RfaQ [K02849; EC 2.4.99.25]
  ECO103_p21: putative LPS -1,7-N-acetylglucosamine transferase [K23160]
  yibD (ECO103_4564): predicted glycosyl transferase [K19354; EC 2.4.1.-]
  waaY (ECO103_4554): lipopolysaccharide core biosynthesis protein WaaY [K02850; EC 2.7.1.-]
  rfaG (ECO103_4551): glucosyltransferase I RfaG [K02844; EC 2.4.1.-]
  ECO103_4553: UDP-D-galactose:(glucosyl) lipopolysaccharide-alpha-1,3-D-galactosyltransferase WaaI [K03275; EC 2.4.1.-]
  ECO103_4555: putative UDP-glucose: (galactosyl) LPS alpha1,2-glucosyltransferase WaaJ [K03279; EC 2.4.1.58]
  waaD (ECO103_4556): lipopolysaccharide 1,2-N-acetylglucosamine transferase WaaD [K00713; EC 2.4.1.-]
  waaL (ECO103_4557): lipid A-core: surface polymer ligase WaaL [K02847; EC 2.4.99.26]

Compounds on the reference map, across all species
UDP-N-acetyl-alpha-D-glucosamine; D-Ribulose 5-phosphate; Acyl-carrier protein; D-Arabinose 5-phosphate; 3-Deoxy-D-manno-octulosonate; Octadecanoyl-[acyl-carrier protein]; CMP-3-deoxy-D-manno-octulosonate; 3-Deoxy-D-manno-octulosonate 8-phosphate; UDP-2,3-bis(3-hydroxytetradecanoyl)glucosamine; UDP-3-O-(3-hydroxytetradecanoyl)-N-acetylglucosamine; Lipid X; 2,3,2'3'-Tetrakis(3-hydroxytetradecanoyl)-D-glucosaminyl-1,6-beta-D-glucosamine 1,4'-bisphosphate; Lipid A disaccharide; Dodecanoyl-[acyl-carrier protein]; Sedoheptulose 7-phosphate; Tetradecanoyl-[acp]; UDP-3-O-(3-hydroxytetradecanoyl)-D-glucosamine; 3-Deoxy-D-manno-octulosonyl-lipid IV(A); KDO2-lipid IVA; KDO2-lipid A; Lauroyl-KDO2-lipid IV(A); ADP-D-glycero-beta-D-manno-heptose; ADP-L-glycero-beta-D-manno-heptose; D-glycero-beta-D-manno-Heptose 7-phosphate; D-glycero-beta-D-manno-Heptose 1-phosphate; D-glycero-beta-D-manno-Heptose 1,7-bisphosphate; 4-O-Phospho-alpha-Kdo-(2->6)-lipid IVA; D-glycero-alpha-D-manno-Heptose 7-phosphate; D-glycero-alpha-D-manno-Heptose 1,7-bisphosphate; D-glycero-alpha-D-manno-Heptose 1-phosphate; GDP-D-glycero-alpha-D-manno-heptose; Lipid IIA; alpha-Kdo-(2->4)-alpha-Kdo-(2->6)-[4-P-L-Ara4N]-lipid A; (9Z)-Hexadec-9-enoyl-KDO2-lipid IV(A); KDO2-lipid A 1-diphosphate; PEtN-KDO2-lipid A; KDO2-lipid A 1-(2-aminoethyl diphosphate); KDO2-lipid A 1,4'-bis(2-aminoethyl diphosphate); Lipid IVB; Deacyl-lipid IVB; Deacyl-lipid IVA; H. pylori KDO2-lipid A; Palmitoleoyl-myristoyl-KDO2-lipid A; 3'-O-Deacylated KDO2-lipid A; C16-KDO2-lipid A; 1-Dephospho-KDO2-lipid A; 1-PEtN-KDO2-lipid A; 1-PEtN-KDO-lipid A; 4'-Dephosphorylated 1-PEtN-KDO-lipid A; H. pylori KDO-lipid A; Stearoyl-KDO2-lipid IVA; Lipid IIB; (S)-2-Hydroxymyristate-modified lipid A; H. pylori KDO2-lipid IVA

Name of this pathway: Lipopolysaccharide biosynthesis - Escherichia coli O103:H2 12009 (EHEC)
KEGG pathway eoh00540
Class: Metabolism > Glycan biosynthesis and metabolism

Lipopolysaccharide (LPS) is the major component of the outer membrane of Gram-negative bacteria consisting of three domains: a hydrophobic anchor called lipid A, a non-repeating core oligosaccharide (OS) and a repetitive glycan polymer called O-antigen or O-polysaccharide (O-PS). The enzymes for the biosynthesis of lipid A are well conserved among Gram-negative bacterial species. The core OS connecting lipid A with O-antigen is divided into inner and outer parts. Five core types, K-12 and R1-R4, are identified in Escherichia coli, with the common inner part composed of Kdo (ketodeoxyoctulosonic acid) and Hep (heptose) residues and the outer part made of various sugar residues. O-antigen is the most variable part used for serotyping of pathogenic Escherichia coli, where about 170 types are known. All three domains are involved in toxicity, pathogenicity, antimicrobial resistance and other activities.

Modules complete in this genome
  KDO2-lipid A biosynthesis, Raetz pathway, LpxL-LpxM type (M00060)

Related pathways
  Pentose phosphate pathway; Amino sugar and nucleotide sugar metabolism
